De Novo Triacylglycerol Biosynthesis TG(16:1(9Z)/18:1(9Z)/16:1(9Z)) (SMP0154527)

Organism: Bos taurus
Category: Metabolite Pathway / Metabolic
Propagated by homology from SMP0021352

Summary:
A triglyceride (TG, triacylglycerol, TAG, or triacylglyceride) is an ester derived from glycerol and three fatty acids. Triglycerides are the main constituents of body fat in humans and other animals, as well as vegetable fat. They are also present in the blood to enable the bidirectional transference of adipose fat and blood glucose from the liver, and are a major component of human skin oils. (Wikipedia) De novo biosynthesis of triglycerides is also known as the phosphatidic acid pathway, and it is mainly associated with the liver and adipose tissue. All membrane-localized enzymes are coloured dark green in the image. First, dihydroxyacetone phosphate (or glycerone phosphate) from glycolysis is used by the cytosolic enzyme glycerol-3-phosphate dehydrogenase [NAD(+)] to synthesize sn-glycerol 3-phosphate. Second, the mitochondrial outer membrane enzyme glycerol-3-phosphate acyltransferase esterifies an acyl-group to the sn-1 position of sn-glycerol 3-phosphate to form 1-acyl-sn-glycerol 3-phosphate (lysophosphatidic acid or LPA). The next three steps are localized to the endoplasmic reticulum membrane. The enzyme 1-acyl-sn-glycerol-3-phosphate acyltransferase converts LPA into phosphatidic acid (1,2-diacyl-sn-glycerol 3-phosphate) by esterifying an acyl-group to the sn-2 position of the glycerol backbone. Next, magnesium-dependent phosphatidate phosphatase catalyzes the conversion of phosphatidic acid into diacylglycerol. Last, the enzyme diacylglycerol O-acyltransferase synthesizes triacylglycerol from diacylglycerol and a fatty acyl-CoA.

Reactions among these elements:
1. Dihydroxyacetone phosphate + NADH => Glycerol 3-phosphate + NAD; enzyme: Glycerol-3-phosphate dehydrogenase [NAD(+)], cytoplasmic (GPD1)
2. Palmitoleyl-CoA + Glycerol 3-phosphate => Coenzyme A + LysoPA(16:1(9Z)/0:0); enzyme: Glycerol-3-phosphate acyltransferase (GNPAT), glycerol-3-phosphate acyltransferase
3. LysoPA(16:1(9Z)/0:0) + Oleoyl-CoA => Coenzyme A + PA(16:1(9Z)/18:1(9Z)); enzyme: 1-Acyl-sn-glycerol-3-phosphate acyltransferase (AGPAT1)
4. PA(16:1(9Z)/18:1(9Z)) + Water => DG(16:1(9Z)/18:1(9Z)/0:0) + Phosphate; enzyme: Phosphatidate phosphatase
5. DG(16:1(9Z)/18:1(9Z)/0:0) + Palmitoleyl-CoA => TG(16:1(9Z)/18:1(9Z)/16:1(9Z)) + Coenzyme A; enzyme: Diacylglycerol O-acyltransferase

Proteins:
Glycerol-3-phosphate dehydrogenase [NAD(+)], cytoplasmic (GPD1, Q5EA88)

Metabolites:
Coenzyme A; DG(16:1(9Z)/18:1(9Z)/0:0); Dihydroxyacetone phosphate; Glycerol 3-phosphate; Hydrogen Ion; LysoPA(16:1(9Z)/0:0); NAD; NADH; Oleoyl-CoA; PA(16:1(9Z)/18:1(9Z)); Palmitoleyl-CoA; Phosphate; TG(16:1(9Z)/18:1(9Z)/16:1(9Z)); Water

References:
PMID 16305752, PMID 16276094, PMID 11860120, PMID 19393038, PMID 11827942, PMID 12077321